Biosynthesis of cofactors - Wolbachia pipientis
KEGG pathway wpp01240
Organism: Wolbachia pipientis (Prokaryotes > Bacteria > Alphaproteobacteria > Wolbachia)
Derived from the reference map by orthology, which does not show that the pathway is active here.
Class: Pathway map

Pyrimidine ribonucleotide biosynthesis, UMP => UDP/UTP,CDP/CTP (module M00052, complete in this genome):
1. UMP <=> UDP. ATP + UMP <=> ADP + UDP (R00158, EC 2.7.4.22). Catalysed by uridylate kinase: DEJ70_04640.
2. UDP <=> UTP. ATP + UDP <=> ADP + UTP (R00156, EC 2.7.4.6). Catalysed by nucleoside-diphosphate kinase: DEJ70_00725.
3. UTP => CTP. ATP + UTP + Ammonia <=> ADP + Orthophosphate + CTP (R00571, EC 6.3.4.2). Catalysed by CTP synthase: DEJ70_04695. Alternatively: ATP + UTP + L-Glutamine + H2O <=> ADP + Orthophosphate + CTP + L-Glutamate (R00573, EC 6.3.4.2). Catalysed by CTP synthase: DEJ70_04695.
4. CTP <=> CDP. ATP + CDP <=> ADP + CTP (R00570, EC 2.7.4.6). Catalysed by nucleoside-diphosphate kinase: DEJ70_00725.

Adenine ribonucleotide biosynthesis, IMP => ADP,ATP (module M00049, complete in this genome):
1. IMP => N6-(1,2-Dicarboxyethyl)-AMP. GTP + IMP + L-Aspartate <=> GDP + Orthophosphate + N6-(1,2-Dicarboxyethyl)-AMP (R01135, EC 6.3.4.4). Catalysed by adenylosuccinate synthase: DEJ70_04035.
2. N6-(1,2-Dicarboxyethyl)-AMP => AMP. N6-(1,2-Dicarboxyethyl)-AMP <=> Fumarate + AMP (R01083, EC 4.3.2.2). Catalysed by adenylosuccinate lyase: DEJ70_00925.
3. AMP => ADP. ATP + AMP <=> 2 ADP (R00127, EC 2.7.4.3). Catalysed by adenylate kinase: DEJ70_05015.
4. ADP => ATP. ATP + NDP <=> ADP + Nucleoside triphosphate (R00331, EC 2.7.4.6). Catalysed by nucleoside-diphosphate kinase: DEJ70_00725.

Lipoic acid biosynthesis, plants and bacteria, octanoyl-ACP => dihydrolipoyl-E2/H (module M00881, complete in this genome):
1. Octanoyl-[acp] => [Lipoyl-carrier protein E2]-N6-octanoyl-L-lysine. Octanoyl-[acp] + Lipoyl-carrier protein E2 <=> [Lipoyl-carrier protein E2]-N6-octanoyl-L-lysine + Acyl-carrier protein (R12427, EC 2.3.1.181). Catalysed by lipoyl(octanoyl) transferase: DEJ70_00890.
2. [Lipoyl-carrier protein E2]-N6-octanoyl-L-lysine => Enzyme N6-(dihydrolipoyl)lysine. [Lipoyl-carrier protein E2]-N6-octanoyl-L-lysine + [Fe-S] cluster scaffold protein carrying a [4Fe-4S]2+ cluster + 2 S-Adenosyl-L-methionine + 2 Reduced [2Fe-2S] ferredoxin + 8 H+ <=> Enzyme N6-(dihydrolipoyl)lysine + [Fe-S] cluster scaffold protein + 2 Hydrogen sulfide + 4 Fe2+ + 2 L-Methionine + 2 5'-Deoxyadenosine + 2 Oxidized [2Fe-2S] ferredoxin (R12423, EC 2.8.1.8). Catalysed by lipoyl synthase: lipA (DEJ70_04345).
3. From the substrate of step 1: Octanoyl-[acp] => [Glycine cleavage system H]-N6-octanoyl-L-lysine. Octanoyl-[acp] + Glycine cleavage system H <=> [Glycine cleavage system H]-N6-octanoyl-L-lysine + Acyl-carrier protein (R12428, EC 2.3.1.181). Catalysed by lipoyl(octanoyl) transferase: DEJ70_00890.
4. [Glycine cleavage system H]-N6-octanoyl-L-lysine => Dihydrolipoylprotein. [Glycine cleavage system H]-N6-octanoyl-L-lysine + [Fe-S] cluster scaffold protein carrying a [4Fe-4S]2+ cluster + 2 S-Adenosyl-L-methionine + 2 Reduced [2Fe-2S] ferredoxin + 8 H+ <=> Dihydrolipoylprotein + [Fe-S] cluster scaffold protein + 2 Hydrogen sulfide + 4 Fe2+ + 2 L-Methionine + 2 5'-Deoxyadenosine + 2 Oxidized [2Fe-2S] ferredoxin (R12424, EC 2.8.1.8). Catalysed by lipoyl synthase: lipA.

Glutathione biosynthesis, glutamate => glutathione (module M00118, complete in this genome):
1. L-Glutamate => gamma-L-Glutamyl-L-cysteine. ATP + L-Glutamate + L-Cysteine <=> ADP + Orthophosphate + gamma-L-Glutamyl-L-cysteine (R00894, EC 6.3.2.2). Catalysed by glutamate---cysteine ligase: gshA (DEJ70_00705).
2. gamma-L-Glutamyl-L-cysteine => Glutathione. ATP + gamma-L-Glutamyl-L-cysteine + Glycine <=> ADP + Orthophosphate + Glutathione (R00497, EC 6.3.2.3). Catalysed by glutathione synthase: DEJ70_02385.

Riboflavin biosynthesis, plants and bacteria, GTP => riboflavin/FMN/FAD (module M00125, partly present):
1. GTP => 2,5-Diamino-6-(5-phospho-D-ribosylamino)pyrimidin-4(3H)-one. GTP + 4 H2O <=> Formate + 2,5-Diamino-6-(5-phospho-D-ribosylamino)pyrimidin-4(3H)-one + 2 Orthophosphate (R00425, EC 3.5.4.25). Catalysed by GTP cyclohydrolase II: DEJ70_04595.
2. 2,5-Diamino-6-(5-phospho-D-ribosylamino)pyrimidin-4(3H)-one => 5-Amino-6-(5'-phosphoribosylamino)uracil. 2,5-Diamino-6-(5-phospho-D-ribosylamino)pyrimidin-4(3H)-one + H2O <=> 5-Amino-6-(5'-phosphoribosylamino)uracil + Ammonia (R03459, EC 3.5.4.26). Catalysed by diaminohydroxyphosphoribosylaminopyrimidine deaminase / 5-amino-6-(5-phosphoribosylamino)uracil reductase: ribD (DEJ70_00090).
3. 5-Amino-6-(5'-phosphoribosylamino)uracil => 5-Amino-6-(5'-phospho-D-ribitylamino)uracil. 5-Amino-6-(5'-phospho-D-ribitylamino)uracil + NADP+ <=> 5-Amino-6-(5'-phosphoribosylamino)uracil + NADPH + H+ (R03458, EC 1.1.1.193). Catalysed by diaminohydroxyphosphoribosylaminopyrimidine deaminase / 5-amino-6-(5-phosphoribosylamino)uracil reductase: ribD.
4. 5-Amino-6-(5'-phospho-D-ribitylamino)uracil => 5-Amino-6-(1-D-ribitylamino)uracil. Reaction R07280. No gene is listed for this step.
5. New starting compound: D-Ribulose 5-phosphate => L-3,4-Dihydroxybutan-2-one 4-phosphate. D-Ribulose 5-phosphate <=> L-3,4-Dihydroxybutan-2-one 4-phosphate + Formate (R07281, EC 4.1.99.12). Catalysed by 3,4-dihydroxy 2-butanone 4-phosphate synthase: ribB (DEJ70_04970).
6. 5-Amino-6-(1-D-ribitylamino)uracil + L-3,4-Dihydroxybutan-2-one 4-phosphate => 6,7-Dimethyl-8-(D-ribityl)lumazine. 5-Amino-6-(1-D-ribitylamino)uracil + L-3,4-Dihydroxybutan-2-one 4-phosphate <=> 6,7-Dimethyl-8-(D-ribityl)lumazine + 2 H2O + Orthophosphate (R04457, EC 2.5.1.78). Catalysed by 6,7-dimethyl-8-ribityllumazine synthase: DEJ70_02995.
7. 6,7-Dimethyl-8-(D-ribityl)lumazine => Riboflavin. 2 6,7-Dimethyl-8-(D-ribityl)lumazine <=> Riboflavin + 5-Amino-6-(1-D-ribitylamino)uracil (R00066, EC 2.5.1.9). Catalysed by riboflavin synthase: DEJ70_05335.
8. Riboflavin => FMN. ATP + Riboflavin <=> ADP + FMN (R00549, EC 2.7.1.26). Catalysed by riboflavin kinase / FMN adenylyltransferase: DEJ70_06110.
9. FMN => FAD. ATP + FMN <=> Diphosphate + FAD (R00161, EC 2.7.7.2). Catalysed by riboflavin kinase / FMN adenylyltransferase: DEJ70_06110.

Heme biosynthesis, plants and bacteria, glutamate => heme (module M00121, partly present):
1. L-Glutamate => L-Glutamyl-tRNA(Glu). tRNA(Glu) + L-Glutamate + ATP <=> L-Glutamyl-tRNA(Glu) + Diphosphate + AMP (R05578, EC 6.1.1.17). Catalysed by glutamyl-tRNA synthetase: DEJ70_01395, DEJ70_03420.
2. L-Glutamyl-tRNA(Glu) => (S)-4-Amino-5-oxopentanoate. Reaction R04109. No gene is listed for this step.
3. (S)-4-Amino-5-oxopentanoate => 5-Aminolevulinate. Reaction R02272. No gene is listed for this step.
4. 5-Aminolevulinate => Porphobilinogen. 2 5-Aminolevulinate <=> Porphobilinogen + 2 H2O (R00036, EC 4.2.1.24). Catalysed by porphobilinogen synthase: DEJ70_05525.
5. Porphobilinogen => Hydroxymethylbilane. 4 Porphobilinogen + H2O <=> Hydroxymethylbilane + 4 Ammonia (R00084, EC 2.5.1.61). Catalysed by hydroxymethylbilane synthase: DEJ70_06300.
6. Hydroxymethylbilane => Uroporphyrinogen III. Hydroxymethylbilane <=> Uroporphyrinogen III + H2O (R03165, EC 4.2.1.75). Catalysed by uroporphyrinogen-III synthase: DEJ70_05360.
7. Uroporphyrinogen III => Coproporphyrinogen III. Uroporphyrinogen III <=> Coproporphyrinogen III + 4 CO2 (R03197, EC 4.1.1.37). Catalysed by uroporphyrinogen decarboxylase: DEJ70_00005.
8. Coproporphyrinogen III => Protoporphyrinogen IX. Coproporphyrinogen III + Oxygen <=> Protoporphyrinogen IX + 2 CO2 + 2 H2O (R03220, EC 1.3.3.3). Catalysed by coproporphyrinogen III oxidase: DEJ70_00545.
9. Protoporphyrinogen IX => Protoporphyrin. Protoporphyrinogen IX + 3 Acceptor <=> Protoporphyrin + 3 Reduced acceptor (R12605, EC 1.3.99.-). Catalysed by protoporphyrinogen IX oxidase: hemJ (DEJ70_03755).
10. Protoporphyrin => Heme. Protoporphyrin + Fe2+ <=> Heme + 2 H+ (R00310, EC 4.98.1.1). Catalysed by protoporphyrin/coproporphyrin ferrochelatase: DEJ70_00715.

Pimeloyl-ACP biosynthesis, BioC-BioH pathway, malonyl-ACP => pimeloyl-ACP (module M00572, partly present):
1. Malonyl-[acyl-carrier protein] => Malonyl-[acp] methyl ester. Reaction R09543. No gene is listed for this step.
2. Malonyl-[acp] methyl ester => 3-Ketoglutaryl-[acp] methyl ester. Malonyl-[acp] methyl ester + Malonyl-[acyl-carrier protein] <=> 3-Ketoglutaryl-[acp] methyl ester + CO2 + Acyl-carrier protein (R10115, EC 2.3.1.179). Catalysed by 3-oxoacyl-[acyl-carrier-protein] synthase II: fabF (DEJ70_00675).
3. 3-Ketoglutaryl-[acp] methyl ester => 3-Hydroxyglutaryl-[acp] methyl ester. 3-Ketoglutaryl-[acp] methyl ester + NADPH + H+ <=> 3-Hydroxyglutaryl-[acp] methyl ester + NADP+ (R10116, EC 1.1.1.100). Catalysed by 3-oxoacyl-[acyl-carrier protein] reductase: fabG (DEJ70_04955).
4. 3-Hydroxyglutaryl-[acp] methyl ester => Enoylglutaryl-[acp] methyl ester. 3-Hydroxyglutaryl-[acp] methyl ester <=> Enoylglutaryl-[acp] methyl ester + H2O (R10117, EC 4.2.1.59). Catalysed by 3-hydroxyacyl-[acyl-carrier-protein] dehydratase: fabZ (DEJ70_00420).
5. Enoylglutaryl-[acp] methyl ester => Glutaryl-[acp] methyl ester. Enoylglutaryl-[acp] methyl ester + NADPH + H+ <=> Glutaryl-[acp] methyl ester + NADP+ (R10118, EC 1.3.1.10). Catalysed by enoyl-[acyl-carrier protein] reductase I: DEJ70_03655.
6. Glutaryl-[acp] methyl ester => 3-Ketopimeloyl-[acp] methyl ester. Glutaryl-[acp] methyl ester + Malonyl-[acyl-carrier protein] <=> 3-Ketopimeloyl-[acp] methyl ester + CO2 + Acyl-carrier protein (R10119, EC 2.3.1.179). Catalysed by 3-oxoacyl-[acyl-carrier-protein] synthase II: fabF.
7. 3-Ketopimeloyl-[acp] methyl ester => 3-Hydroxypimeloyl-[acp] methyl ester. 3-Ketopimeloyl-[acp] methyl ester + NADPH + H+ <=> 3-Hydroxypimeloyl-[acp] methyl ester + NADP+ (R10120, EC 1.1.1.100). Catalysed by 3-oxoacyl-[acyl-carrier protein] reductase: fabG.
8. 3-Hydroxypimeloyl-[acp] methyl ester => Enoylpimeloyl-[acp] methyl ester. 3-Hydroxypimeloyl-[acp] methyl ester <=> Enoylpimeloyl-[acp] methyl ester + H2O (R10121, EC 4.2.1.59). Catalysed by 3-hydroxyacyl-[acyl-carrier-protein] dehydratase: fabZ.
9. Enoylpimeloyl-[acp] methyl ester => Pimeloyl-[acyl-carrier protein] methyl ester. Enoylpimeloyl-[acp] methyl ester + NADPH + H+ <=> Pimeloyl-[acyl-carrier protein] methyl ester + NADP+ (R10122, EC 1.3.1.10). Catalysed by enoyl-[acyl-carrier protein] reductase I: DEJ70_03655.
10. Pimeloyl-[acyl-carrier protein] methyl ester => Pimeloyl-[acyl-carrier protein]. Reaction R09725. No gene is listed for this step.

Ubiquinone biosynthesis, prokaryotes, chorismate (+ polyprenyl-PP) => ubiquinol (module M00117, partly present):
1. Chorismate <=> 4-Hydroxybenzoate. Reaction R01302. No gene is listed for this step.
2. 4-Hydroxybenzoate + all-trans-Polyprenyl diphosphate => 4-Hydroxy-3-polyprenylbenzoate. all-trans-Polyprenyl diphosphate + 4-Hydroxybenzoate <=> 4-Hydroxy-3-polyprenylbenzoate + Diphosphate (R05000, EC 2.5.1.39). Catalysed by 4-hydroxybenzoate polyprenyltransferase: DEJ70_02925.
3. 4-Hydroxy-3-polyprenylbenzoate => 2-Polyprenylphenol. 2-Polyprenylphenol + CO2 <=> 4-Hydroxy-3-polyprenylbenzoate (R04985, EC 4.1.1.98). Catalysed by 4-hydroxy-3-polyprenylbenzoate decarboxylase: DEJ70_06030; flavin prenyltransferase: DEJ70_00745.
4. 2-Polyprenylphenol => 2-Polyprenyl-6-hydroxyphenol. Reaction R08768. No gene is listed for this step.
5. 2-Polyprenyl-6-hydroxyphenol => 2-Polyprenyl-6-methoxyphenol. 2-Polyprenyl-6-hydroxyphenol + S-Adenosyl-L-methionine <=> 2-Polyprenyl-6-methoxyphenol + S-Adenosyl-L-homocysteine (R08769, EC 2.1.1.222). Catalysed by 2-polyprenyl-6-hydroxyphenyl methylase / 3-demethylubiquinone-9 3-methyltransferase: DEJ70_03510.
6. 2-Polyprenyl-6-methoxyphenol => 2-Methoxy-6-all-trans-polyprenyl-1,4-benzoquinol. 2-Polyprenyl-6-methoxyphenol + Oxygen <=> 2-Methoxy-6-all-trans-polyprenyl-1,4-benzoquinol + H2O (R12658, EC 1.14.13.-). Catalysed by 2-octaprenyl-6-methoxyphenol hydroxylase: ubiH (DEJ70_03590).
7. 2-Methoxy-6-all-trans-polyprenyl-1,4-benzoquinol => 5-Methoxy-2-methyl-3-(all-trans-polyprenyl)benzene-1,4-diol. S-Adenosyl-L-methionine + 2-Methoxy-6-all-trans-polyprenyl-1,4-benzoquinol <=> S-Adenosyl-L-homocysteine + 5-Methoxy-2-methyl-3-(all-trans-polyprenyl)benzene-1,4-diol (R09737, EC 2.1.1.201). Catalysed by demethylmenaquinone methyltransferase / 2-methoxy-6-polyprenyl-1,4-benzoquinol methylase: DEJ70_04740.
8. 5-Methoxy-2-methyl-3-(all-trans-polyprenyl)benzene-1,4-diol => 3-Demethylubiquinol. 5-Methoxy-2-methyl-3-(all-trans-polyprenyl)benzene-1,4-diol + Reduced acceptor + Oxygen <=> 3-Demethylubiquinol + Acceptor + H2O (R12067, EC 1.14.99.60). Catalysed by 3-demethoxyubiquinol 3-hydroxylase: DEJ70_02280.
9. 3-Demethylubiquinol => Ubiquinol. S-Adenosyl-L-methionine + 3-Demethylubiquinol <=> S-Adenosyl-L-homocysteine + Ubiquinol (R12657, EC 2.1.1.64). Catalysed by 2-polyprenyl-6-hydroxyphenyl methylase / 3-demethylubiquinone-9 3-methyltransferase: DEJ70_03510.

Tetrahydrofolate biosynthesis, mediated by ribA and trpF, GTP => THF (module M00840, partly present):
1. GTP => 2,5-Diamino-6-(5-phospho-D-ribosylamino)pyrimidin-4(3H)-one. Reaction R00425 (DEJ70_04595), as in step 1 of module M00125.
2. 2,5-Diamino-6-(5-phospho-D-ribosylamino)pyrimidin-4(3H)-one => Dihydroneopterin phosphate. Reaction R11072. No gene is listed for this step.
3. Dihydroneopterin phosphate => 7,8-Dihydroneopterin. Reaction R04621. No gene is listed for this step.
4. 7,8-Dihydroneopterin => 6-(Hydroxymethyl)-7,8-dihydropterin. 7,8-Dihydroneopterin <=> Glycolaldehyde + 6-(Hydroxymethyl)-7,8-dihydropterin (R03504, EC 4.1.2.25). Catalysed by 7,8-dihydroneopterin aldolase/epimerase/oxygenase: DEJ70_01005.
5. 6-(Hydroxymethyl)-7,8-dihydropterin => 6-Hydroxymethyl-7,8-dihydropterin diphosphate. ATP + 6-(Hydroxymethyl)-7,8-dihydropterin <=> AMP + 6-Hydroxymethyl-7,8-dihydropterin diphosphate (R03503, EC 2.7.6.3). Catalysed by 2-amino-4-hydroxy-6-hydroxymethyldihydropteridine diphosphokinase / dihydropteroate synthase: DEJ70_01000.
6. From the product of step 4: 6-(Hydroxymethyl)-7,8-dihydropterin => Dihydropteroate. 6-(Hydroxymethyl)-7,8-dihydropterin + 4-Aminobenzoate <=> Dihydropteroate + H2O (R03066, EC 2.5.1.15). Catalysed by 2-amino-4-hydroxy-6-hydroxymethyldihydropteridine diphosphokinase / dihydropteroate synthase: DEJ70_01000.
7. From the product of step 5: 6-Hydroxymethyl-7,8-dihydropterin diphosphate => Dihydropteroate. 6-Hydroxymethyl-7,8-dihydropterin diphosphate + 4-Aminobenzoate <=> Diphosphate + Dihydropteroate (R03067, EC 2.5.1.15). Catalysed by 2-amino-4-hydroxy-6-hydroxymethyldihydropteridine diphosphokinase / dihydropteroate synthase: DEJ70_01000.
8. Dihydropteroate => Dihydrofolate. ATP + Dihydropteroate + L-Glutamate <=> ADP + Orthophosphate + Dihydrofolate (R02237, EC 6.3.2.12, 6.3.2.17). Catalysed by dihydrofolate synthase / folylpolyglutamate synthase: DEJ70_02130.
9. Dihydrofolate <=> Tetrahydrofolate. Tetrahydrofolate + NAD+ <=> Dihydrofolate + NADH + H+ (R00936, EC 1.5.1.3). Catalysed by dihydrofolate reductase: DEJ70_00995. Alternatively: Tetrahydrofolate + NADP+ <=> Dihydrofolate + NADPH + H+ (R00939, EC 1.5.1.3). Catalysed by dihydrofolate reductase: DEJ70_00995.

De novo pyrimidine biosynthesis, glutamine (+ PRPP) => UMP (module M00051, partly present):
1. L-Glutamine => Carbamoyl phosphate. 2 ATP + L-Glutamine + HCO3- + H2O <=> 2 ADP + Orthophosphate + L-Glutamate + Carbamoyl phosphate (R00575, EC 6.3.5.5). Catalysed by carbamoyl-phosphate synthase large subunit: DEJ70_02315; carbamoyl-phosphate synthase small subunit: DEJ70_05140.
2. Carbamoyl phosphate => N-Carbamoyl-L-aspartate. Carbamoyl phosphate + L-Aspartate <=> Orthophosphate + N-Carbamoyl-L-aspartate (R01397, EC 2.1.3.2). Catalysed by aspartate carbamoyltransferase catalytic subunit: DEJ70_01980.
3. N-Carbamoyl-L-aspartate => (S)-Dihydroorotate. (S)-Dihydroorotate + H2O <=> N-Carbamoyl-L-aspartate (R01993, EC 3.5.2.3). Catalysed by dihydroorotase: DEJ70_03230.
4. (S)-Dihydroorotate => Orotate. (S)-Dihydroorotate + Quinone <=> Orotate + Hydroquinone (R01868, EC 1.3.5.2). Catalysed by dihydroorotate dehydrogenase: DEJ70_05610.
5. Orotate + 5-Phospho-alpha-D-ribose 1-diphosphate => Orotidine 5'-phosphate. Orotidine 5'-phosphate + Diphosphate <=> Orotate + 5-Phospho-alpha-D-ribose 1-diphosphate (R01870, EC 2.4.2.10). Catalysed by orotate phosphoribosyltransferase: DEJ70_06315.
6. Orotidine 5'-phosphate => UMP. Orotidine 5'-phosphate <=> UMP + CO2 (R00965, EC 4.1.1.23). Catalysed by orotidine-5'-phosphate decarboxylase: DEJ70_03820.

C1-unit interconversion, prokaryotes (module M00140, partly present):
1. Tetrahydrofolate => 5,10-Methylenetetrahydrofolate. 5,10-Methylenetetrahydrofolate + Glycine + H2O <=> Tetrahydrofolate + L-Serine (R00945, EC 2.1.2.1). Catalysed by glycine hydroxymethyltransferase: glyA (DEJ70_00030).
2. 5,10-Methylenetetrahydrofolate <=> 5,10-Methenyltetrahydrofolate. 5,10-Methylenetetrahydrofolate + NADP+ <=> 5,10-Methenyltetrahydrofolate + NADPH (R01220, EC 1.5.1.5). Catalysed by methylenetetrahydrofolate dehydrogenase (NADP+) / methenyltetrahydrofolate cyclohydrolase: DEJ70_00750.
3. 5,10-Methenyltetrahydrofolate <=> 10-Formyltetrahydrofolate. 5,10-Methenyltetrahydrofolate + H2O <=> 10-Formyltetrahydrofolate + H+ (R01655, EC 3.5.4.9). Catalysed by methylenetetrahydrofolate dehydrogenase (NADP+) / methenyltetrahydrofolate cyclohydrolase: DEJ70_00750.
4. 10-Formyltetrahydrofolate => Tetrahydrofolate. Reaction R00943. No gene is listed for this step.

Further reactions:
- Demethylmenaquinol => Menaquinol. Demethylmenaquinol + S-Adenosyl-L-methionine <=> Menaquinol + S-Adenosyl-L-homocysteine (R09736, EC 2.1.1.163). Catalysed by demethylmenaquinone methyltransferase / 2-methoxy-6-polyprenyl-1,4-benzoquinol methylase: DEJ70_04740.
- Coproporphyrin III => Fe-coproporphyrin III. Fe-coproporphyrin III + 2 H+ <=> Coproporphyrin III + Fe2+ (R11329, EC 4.99.1.9). Catalysed by protoporphyrin/coproporphyrin ferrochelatase: DEJ70_00715.
- Glycine => 5-Aminolevulinate. Succinyl-CoA + Glycine <=> 5-Aminolevulinate + CoA + CO2 (R00830, EC 2.3.1.37). Catalysed by 5-aminolevulinate synthase: hemA (DEJ70_00605).
- UDP-glucose => UDP-glucuronate. UDP-glucose + H2O + 2 NAD+ <=> UDP-glucuronate + 2 NADH + 2 H+ (R00286, EC 1.1.1.22). Catalysed by UDPglucose 6-dehydrogenase: DEJ70_07080.
- 3-Amino-2-oxopropyl phosphate => Pyridoxine phosphate. 3-Amino-2-oxopropyl phosphate + 1-Deoxy-D-xylulose 5-phosphate <=> Pyridoxine phosphate + Orthophosphate + 2 H2O (R05838, EC 2.6.99.2). Catalysed by pyridoxine 5-phosphate synthase: DEJ70_01410.
- Pyridoxine phosphate => Pyridoxal phosphate. Pyridoxine phosphate + Oxygen <=> Hydrogen peroxide + Pyridoxal phosphate (R00278, EC 1.4.3.5). Catalysed by pyridoxamine 5'-phosphate oxidase: pdxH (DEJ70_06875).
- Pantetheine 4'-phosphate => Dephospho-CoA. ATP + Pantetheine 4'-phosphate <=> Diphosphate + Dephospho-CoA (R03035, EC 2.7.7.3). Catalysed by pantetheine-phosphate adenylyltransferase: DEJ70_03605.
- Dephospho-CoA => CoA. ATP + Dephospho-CoA <=> ADP + CoA (R00130, EC 2.7.1.24). Catalysed by dephospho-CoA kinase: coaE (DEJ70_03240).
- 3-Aminopropanal => beta-Alanine. 3-Aminopropanal + NAD+ + H2O <=> beta-Alanine + NADH + H+ (R00904, EC 1.2.1.3). Catalysed by aldehyde dehydrogenase (NAD+): DEJ70_00305.
- Heme => Heme O. Heme + H2O + trans,trans-Farnesyl diphosphate <=> Heme O + Diphosphate (R07411, EC 2.5.1.141). Catalysed by heme o synthase: DEJ70_03735.
- Heme O => Heme A. Heme O + H2O + 2 Acceptor <=> Heme A + 2 Reduced acceptor (R07412, EC 1.17.99.9). Catalysed by heme a synthase: DEJ70_01380.
- NAD+ => NADP+. ATP + NAD+ <=> ADP + NADP+ (R00104, EC 2.7.1.23). Catalysed by NAD+ kinase: DEJ70_02005.
- Dihydrofolate <=> Folate. Dihydrofolate + NAD+ <=> Folate + NADH + H+ (R02235, EC 1.5.1.3). Catalysed by dihydrofolate reductase: DEJ70_00995.
- Folate => Tetrahydrofolate. Tetrahydrofolate + 2 NAD+ <=> Folate + 2 NADH + 2 H+ (R00937, EC 1.5.1.3). Catalysed by dihydrofolate reductase: DEJ70_00995.
- Tetrahydrofolate <=> THF-L-glutamate. ATP + Tetrahydrofolate + L-Glutamate <=> ADP + Orthophosphate + THF-L-glutamate (R00942, EC 6.3.2.17). Catalysed by dihydrofolate synthase / folylpolyglutamate synthase: DEJ70_02130.
- Folate => Tetrahydrofolate. Tetrahydrofolate + 2 NADP+ <=> Folate + 2 NADPH + 2 H+ (R00940, EC 1.5.1.3). Catalysed by dihydrofolate reductase: DEJ70_00995.
- Dihydrofolate <=> Folate. Dihydrofolate + NADP+ <=> Folate + NADPH + H+ (R02236, EC 1.5.1.3). Catalysed by dihydrofolate reductase: DEJ70_00995.
- Thiamine => 5-(2-Hydroxyethyl)-4-methylthiazole + 4-Amino-5-hydroxymethyl-2-methylpyrimidine. Thiamine + H2O <=> 4-Amino-5-hydroxymethyl-2-methylpyrimidine + 5-(2-Hydroxyethyl)-4-methylthiazole + H+ (R02133, EC 3.5.99.2). Catalysed by thiaminase (transcriptional activator TenA): DEJ70_05200, DEJ70_05205.
- Enzyme N6-(dihydrolipoyl)lysine <=> Enzyme N6-(lipoyl)lysine. Enzyme N6-(dihydrolipoyl)lysine + NAD+ <=> Enzyme N6-(lipoyl)lysine + NADH + H+ (R07618, EC 1.8.1.4). Catalysed by dihydrolipoyl dehydrogenase: lpdA (DEJ70_02400), lpdA (DEJ70_03785).
- L-Methionine => S-Adenosyl-L-methionine. Orthophosphate + Diphosphate + S-Adenosyl-L-methionine <=> ATP + L-Methionine + H2O (R00177, EC 2.5.1.6). Catalysed by S-adenosylmethionine synthetase: DEJ70_05195.
- L-Cysteine => [Enzyme]-S-sulfanylcysteine. [Enzyme]-cysteine + L-Cysteine <=> [Enzyme]-S-sulfanylcysteine + L-Alanine (R07460, EC 2.8.1.7). Catalysed by cysteine desulfurase: DEJ70_00120, DEJ70_06975.
- 7,8-Dihydrobiopterin => Tetrahydrobiopterin. Tetrahydrobiopterin + NADP+ <=> 7,8-Dihydrobiopterin + NADPH + H+ (R11765, EC 1.5.1.3). Catalysed by dihydrofolate reductase: DEJ70_00995.
- THF-polyglutamate <=> THF-polyglutamate. ATP + THF-polyglutamate(n) + L-Glutamate <=> ADP + Orthophosphate + THF-polyglutamate(n+1) (R04241, EC 6.3.2.17). Catalysed by dihydrofolate synthase / folylpolyglutamate synthase: DEJ70_02130.

Modules complete in this genome:
- Adenine ribonucleotide biosynthesis, IMP => ADP,ATP (M00049)
- Pyrimidine ribonucleotide biosynthesis, UMP => UDP/UTP,CDP/CTP (M00052)
- Glutathione biosynthesis, glutamate => glutathione (M00118)
- Lipoic acid biosynthesis, plants and bacteria, octanoyl-ACP => dihydrolipoyl-E2/H (M00881)
